# Biosynthesis of nucleotide sugars - Brucella ceti TE10759-12
KEGG pathway bcet01250
Organism: Brucella ceti TE10759-12 (Prokaryotes > Bacteria > Alphaproteobacteria > Brucella)
The steps and any description are KEGG's general ones. This genome's genes are matched to them by orthology.
Only part of this genome's gene assignments is listed here.
Class: Pathway map

UDP-MurNAc biosynthesis, Fru-6P => UDP-MurNAc (module M00995, complete in this genome):
(1) D-Fructose 6-phosphate => D-Glucosamine 6-phosphate. L-Glutamine + D-Fructose 6-phosphate <=> L-Glutamate + D-Glucosamine 6-phosphate (R00768, EC 2.6.1.16). Catalysed by glutamine---fructose-6-phosphate transaminase (isomerizing): V910_200380, V910_200671.
(2) D-Glucosamine 6-phosphate => alpha-D-Glucosamine 1-phosphate. alpha-D-Glucosamine 1-phosphate <=> D-Glucosamine 6-phosphate (R02060, EC 5.4.2.10). Catalysed by phosphoglucosamine mutase: glmM (V910_100336).
(3) alpha-D-Glucosamine 1-phosphate => N-Acetyl-alpha-D-glucosamine 1-phosphate. Acetyl-CoA + alpha-D-Glucosamine 1-phosphate <=> CoA + N-Acetyl-alpha-D-glucosamine 1-phosphate (R05332, EC 2.3.1.157). Catalysed by bifunctional UDP-N-acetylglucosamine pyrophosphorylase / glucosamine-1-phosphate N-acetyltransferase: glmU (V910_200670).
(4) N-Acetyl-alpha-D-glucosamine 1-phosphate => UDP-N-acetyl-alpha-D-glucosamine. UTP + N-Acetyl-alpha-D-glucosamine 1-phosphate <=> Diphosphate + UDP-N-acetyl-alpha-D-glucosamine (R00416, EC 2.7.7.23). Catalysed by bifunctional UDP-N-acetylglucosamine pyrophosphorylase / glucosamine-1-phosphate N-acetyltransferase: glmU.
(5) UDP-N-acetyl-alpha-D-glucosamine => UDP-N-acetyl-3-(1-carboxyvinyl)-D-glucosamine. Phosphoenolpyruvate + UDP-N-acetyl-alpha-D-glucosamine <=> UDP-N-acetyl-3-(1-carboxyvinyl)-D-glucosamine + Orthophosphate (R00660, EC 2.5.1.7). Catalysed by UDP-N-acetylglucosamine 1-carboxyvinyltransferase: V910_101690.
(6) UDP-N-acetyl-3-(1-carboxyvinyl)-D-glucosamine => UDP-N-acetylmuramate. UDP-N-acetylmuramate + NAD+ <=> UDP-N-acetyl-3-(1-carboxyvinyl)-D-glucosamine + NADH + H+ (R03191, EC 1.3.1.98). Catalysed by UDP-N-acetylmuramate dehydrogenase: V910_100572. Alternatively: UDP-N-acetylmuramate + NADP+ <=> UDP-N-acetyl-3-(1-carboxyvinyl)-D-glucosamine + NADPH + H+ (R03192, EC 1.3.1.98). Catalysed by UDP-N-acetylmuramate dehydrogenase: V910_100572.

GDP-D-Rha4N biosynthesis, Fru-6P => GDP-D-Rha4N (module M01006, complete in this genome):
(1) D-Fructose 6-phosphate <=> D-Mannose 6-phosphate. D-Mannose 6-phosphate <=> D-Fructose 6-phosphate (R00772, EC 5.3.1.8). Catalysed by mannose-1-phosphate guanylyltransferase / mannose-6-phosphate isomerase: V910_200874; mannose-6-phosphate isomerase: V910_101424.
(2) D-Mannose 6-phosphate <=> D-Mannose 1-phosphate (R01818, EC 5.4.2.8). Catalysed by phosphomannomutase: V910_101426, V910_200873.
(3) D-Mannose 1-phosphate => GDP-mannose. GTP + D-Mannose 1-phosphate <=> Diphosphate + GDP-mannose (R00885, EC 2.7.7.13). Catalysed by mannose-1-phosphate guanylyltransferase: V910_101425; mannose-1-phosphate guanylyltransferase / mannose-6-phosphate isomerase: V910_200874.
(4) GDP-mannose => GDP-4-dehydro-6-deoxy-D-mannose. GDP-mannose <=> GDP-4-dehydro-6-deoxy-D-mannose + H2O (R00888, EC 4.2.1.47). Catalysed by GDPmannose 4,6-dehydratase: V910_101438, gmd (V910_200819).
(5) GDP-4-dehydro-6-deoxy-D-mannose => GDP-4-amino-4,6-dideoxy-alpha-D-mannose. GDP-4-amino-4,6-dideoxy-alpha-D-mannose + 2-Oxoglutarate <=> GDP-4-dehydro-6-deoxy-D-mannose + L-Glutamate (R10460, EC 2.6.1.102). Catalysed by perosamine synthetase: V910_101439.

UDP-Glc biosynthesis, Glc => UDP-Glc (module M00549, complete in this genome):
(1) alpha-D-Glucose => alpha-D-Glucose 6-phosphate. ATP + alpha-D-Glucose <=> ADP + alpha-D-Glucose 6-phosphate (R01786, EC 2.7.1.2). Catalysed by glucokinase: glk (V910_200245).
(2) alpha-D-Glucose 6-phosphate => D-Glucose 1-phosphate. D-Glucose 1-phosphate <=> alpha-D-Glucose 6-phosphate (R00959, EC 5.4.2.2). Catalysed by phosphoglucomutase: V910_101909.
(3) D-Glucose 1-phosphate => UDP-glucose. UTP + D-Glucose 1-phosphate <=> Diphosphate + UDP-glucose (R00289, EC 2.7.7.9). Catalysed by UTP--glucose-1-phosphate uridylyltransferase: V910_200023.

CMP-KDO biosynthesis, ribulose-5P => CMP-KDO (module M00063, partly present):
(1) D-Ribulose 5-phosphate => D-Arabinose 5-phosphate. D-Arabinose 5-phosphate <=> D-Ribulose 5-phosphate (R01530, EC 5.3.1.13). Catalysed by arabinose-5-phosphate isomerase: V910_200021.
(2) D-Arabinose 5-phosphate => 3-Deoxy-D-manno-octulosonate 8-phosphate. 3-Deoxy-D-manno-octulosonate 8-phosphate + Orthophosphate <=> Phosphoenolpyruvate + D-Arabinose 5-phosphate + H2O (R03254, EC 2.5.1.55). Catalysed by 2-dehydro-3-deoxyphosphooctonate aldolase (KDO 8-P synthase): V910_100854.
(3) 3-Deoxy-D-manno-octulosonate 8-phosphate => 3-Deoxy-D-manno-octulosonate. Reaction R03350.
(4) 3-Deoxy-D-manno-octulosonate => CMP-3-deoxy-D-manno-octulosonate. CTP + 3-Deoxy-D-manno-octulosonate <=> Diphosphate + CMP-3-deoxy-D-manno-octulosonate (R03351, EC 2.7.7.38). Catalysed by 3-deoxy-manno-octulosonate cytidylyltransferase (CMP-KDO synthetase): kdsB (V910_101926).

UDP-MurNAc biosynthesis, anhMurNAc => UDP-MurNAc (module M00996, partly present):
(1) 1,6-Anhydro-N-acetyl-beta-muramate => N-Acetylmuramic acid 6-phosphate. ATP + 1,6-Anhydro-N-acetyl-beta-muramate + H2O <=> ADP + N-Acetylmuramic acid 6-phosphate (R12755, EC 2.7.1.170). Catalysed by anhydro-N-acetylmuramic acid kinase: V910_101059.
(2) N-Acetylmuramic acid 6-phosphate => N-Acetylmuramate. Reaction R11785.
(3) N-Acetylmuramate => N-Acetylmuramic acid alpha-1-phosphate. N-Acetylmuramate + ATP <=> N-Acetylmuramic acid alpha-1-phosphate + ADP (R11024, EC 2.7.1.221). Catalysed by N-acetylmuramate 1-kinase: V910_102044.
(4) N-Acetylmuramic acid alpha-1-phosphate => UDP-N-acetylmuramate. N-Acetylmuramic acid alpha-1-phosphate + UTP <=> UDP-N-acetylmuramate + Diphosphate (R11025, EC 2.7.7.99). Catalysed by N-acetyl-alpha-D-muramate 1-phosphate uridylyltransferase: V910_102043.

UDP-Xyl/L-Ara biosynthesis, UDP-Glc => UDP-Xyl => UDP-L-Ala (module M00997, partly present):
(1) UDP-glucose => UDP-glucuronate. UDP-glucose + H2O + 2 NAD+ <=> UDP-glucuronate + 2 NADH + 2 H+ (R00286, EC 1.1.1.22). Catalysed by UDPglucose 6-dehydrogenase: V910_200708.
(2) UDP-glucuronate => UDP-D-xylose. Reaction R01384.
(3) UDP-D-xylose <=> UDP-L-arabinose. UDP-L-arabinose <=> UDP-D-xylose (R01473, EC 5.1.3.5). Catalysed by UDP-arabinose 4-epimerase: V910_200711.

Further reactions:
* D-Glucose 1-phosphate => CDP-glucose. CTP + D-Glucose 1-phosphate <=> Diphosphate + CDP-glucose (R00956, EC 2.7.7.33). Catalysed by glucose-1-phosphate cytidylyltransferase: V910_200799.
* UDP-2-acetamido-2-deoxy-alpha-D-ribo-hex-3-uluronate => UDP-2-acetamido-3-amino-2,3-dideoxy-alpha-D-glucuronate. UDP-2-acetamido-2-deoxy-alpha-D-ribo-hex-3-uluronate + L-Glutamate <=> UDP-2-acetamido-3-amino-2,3-dideoxy-alpha-D-glucuronate + 2-Oxoglutarate (R10141, EC 2.6.1.98). Catalysed by UDP-2-acetamido-2-deoxy-ribo-hexuluronate aminotransferase: V910_100418.
* dTDP-4-oxo-6-deoxy-D-glucose <=> dTDP-4-dehydro-beta-L-rhamnose (R06514, EC 5.1.3.13). Catalysed by dTDP-4-dehydrorhamnose 3,5-epimerase: rfbC (V910_200801).
* GDP-4-dehydro-6-deoxy-D-mannose => GDP-L-fucose. GDP-L-fucose + NADP+ <=> GDP-4-dehydro-6-deoxy-D-mannose + NADPH + H+ (R05692, EC 1.1.1.271). Catalysed by GDP-L-fucose synthase: V910_200820.
* UDP-glucose <=> UDP-alpha-D-galactose (R00291, EC 5.1.3.2). Catalysed by UDP-glucose 4-epimerase: V910_100925.
* alpha-D-Glucose 6-phosphate <=> D-Fructose 6-phosphate (R13199, EC 5.3.1.9). Catalysed by glucose-6-phosphate isomerase: V910_101659.
* N-Acetyl-D-glucosamine => N-Acetyl-alpha-D-glucosamine 1-phosphate. N-Acetyl-D-glucosamine + ATP <=> N-Acetyl-alpha-D-glucosamine 1-phosphate + ADP (R08968, EC 2.7.1.162, 2.7.1.-). Catalysed by N-acetylmuramate 1-kinase: V910_102044.
* D-Fructose => D-Fructose 6-phosphate. ATP + D-Fructose <=> ADP + D-Fructose 6-phosphate (R00760, EC 2.7.1.4). Catalysed by fructokinase: V910_101856.

Modules complete in this genome:
* UDP-Glc biosynthesis, Glc => UDP-Glc (M00549)
* UDP-GlcNAc biosynthesis, prokaryotes, Fru-6P => UDP-GlcNAc (M00909)
* UDP-MurNAc biosynthesis, Fru-6P => UDP-MurNAc (M00995)
* GDP-L-Fuc biosynthesis, GDP-Man => GDP-L-Fuc (M01016)
* GDP-D-Rha4N biosynthesis, Fru-6P => GDP-D-Rha4N (M01006)
* GDP-Man biosynthesis, Fru-6P => GDP-Man (M01000)
